SRR9275342.asm1 (Gibbons-Lab/2021_microbiome_course_data): Amino acid metabolism: Valine, Leucine and Isoleucine biosynthesis
Organism: an organism or community that the file does not name
3 reactions and 3 genes.
The model file names no subsystems; reactions are grouped by the subsystem or pathway that their identifiers have in BiGG, VMH, KEGG or MetaCyc, so a group may be only a fragment of its pathway.

reaction | equation | compartment | EC | gene rule | PMID
Acetolactate synthase (step 2) | 2-(alpha-Hydroxyethyl)thiamine diphosphate + Pyruvate => (S)-2-Acetolactate + Thiamine diphosphate | cytosol | - | k141_30_224 or k141_30_225 | -
Ketol-acid reductoisomerase | (S)-2-Aceto-2-hydroxybutanoate => (R)-3-Hydroxy-3-methyl-2-oxopentanoate | cytosol | - | k141_30_88 | -
Ketol-acid reductoisomerase, (R)-2,3-Dihydroxy-3-methylpentanoate forming | (R)-3-Hydroxy-3-methyl-2-oxopentanoate + H+ + NADPH => (R)-2,3-Dihydroxy-3-methylpentanoate + NADP+ | cytosol | - | k141_30_88 | -